sphingosine and sphingosine-1-phosphate metabolism in an organism or community that the file does not name
Subsystem of 378_genome (pavan-kumar-s/community_modelling), a genome-scale metabolic model of an organism or community that the file does not name. It holds 57 reactions and 7 genes.

- H2O + NADP + 2,5-Dioxopentanoate ⇌ 2 H+ + 2-Oxoglutarate + NADPH in the cytosol. 2,5-dioxopentanoate:NADP+ 5-oxidoreductase (EC 1.2.1.26), encoded by NODE_1_2214912_2216345.
- H2O + NAD + Acetaldehyde → 2 H+ + NADH + Acetate in the cytosol. Acetaldehyde:NAD+ oxidoreductase (EC 1.2.1.3, 1.1.1.70), encoded by NODE_1_2214912_2216345.
- 2 H+ + NADH + beta-Alanine ⇌ H2O + NAD + 3-Aminopropanal in the cytosol. 3-aminopropanal:NAD+ oxidoreductase (EC 1.2.1.19, 1.5.1.35), encoded by NODE_1_2214912_2216345.
- ATP + CoA + Butyrate → H+ + AMP + PPi + Butyryl-CoA in the cytosol. Butanoate:CoA ligase (AMP-forming) (EC 6.2.1.3), encoded by NODE_2_464024_465607.
- ATP + CoA + Palmitate → H+ + AMP + PPi + Palmitoyl-CoA in the cytosol. Palmitate:CoA ligase (AMP-forming) (EC 6.2.1.3), encoded by NODE_2_464024_465607.
- H2O + NAD + D-Glyceraldehyde → 2 H+ + NADH + Glycerate in the cytosol. D-Glyceraldehyde:NAD+ oxidoreductase (EC 1.2.1.3, 1.1.1.70), encoded by NODE_1_2214912_2216345.
- H2O + NADP + 4-Aminobutanal → 2 H+ + NADPH + GABA in the cytosol. 4-Aminobutyraldehyde:NAD+ oxidoreductase (EC 1.2.1.3, 1.1.1.70), encoded by NODE_1_2214912_2216345.
- H+ + NADPH + 2-trans-Hexadecenal → NADP + Hexadecanal in the cytosol. hexadecanal:NADP+ delta2-oxidoreductase (EC 1.3.1.27), encoded by NODE_1_2117191_2118909 or NODE_1_1814446_1815588 or NODE_4_293420_294403.
- H2O + NAD + 4-Aminobutanal → 2 H+ + NADH + GABA in the cytosol. 4-aminobutanal:NAD+ 1-oxidoreductase (EC 1.2.1.19, 1.5.1.35), encoded by NODE_1_2214912_2216345.
- H2O + NAD + Indoleacetaldehyde ⇌ 2 H+ + NADH + Indoleacetate in the cytosol. Indole-3-acetaldehyde:NAD+ oxidoreductase (EC 1.2.1.3, 1.1.1.70), encoded by NODE_1_2214912_2216345.
- H2O + NAD + 2-Propyn-1-al ⇌ 2 H+ + NADH + Propynoate in the cytosol. 2-Propyn-1-al:NAD+ oxidoreductase (EC 1.2.1.3, 1.1.1.70), encoded by NODE_1_2214912_2216345.
- 2 H2O + NAD + Glucurone → 3 H+ + NADH + D-Glucarate in the cytosol. D-Glucuronolactone:NAD+ oxidoreductase (EC 1.2.1.3, 1.1.1.70), encoded by NODE_1_2214912_2216345.
- H2O + NAD + 4-Trimethylammoniobutanal ⇌ 2 H+ + NADH + gamma-butyrobetaine in the cytosol. 4-Trimethylammoniobutanal:NAD+ 1-oxidoreductase (EC 1.2.1.47), encoded by NODE_1_2214930_2216351.
- H2O + NAD + Protocatechuatealdehyde ⇌ 2 H+ + NADH + Homoprotocatechuate in the cytosol. 3,4-Dihydroxyphenylacetaldehyde:NAD+ oxidoreductase (EC 1.2.1.29), encoded by NODE_1_2214897_2216339.
- H2O + NAD + 3-Oxo-2-methylpropanoate ⇌ 2 H+ + NADH + Methylmalonate in the cytosol. (S)-Methylmalonate semialdehyde:NAD+ oxidoreductase (EC 1.2.1.3, 1.1.1.70), encoded by NODE_1_2214912_2216345.
- H2O + NAD + Imidazole acetaldehyde ⇌ 2 H+ + NADH + 4-Imidazoleacetate in the cytosol. Imidazole acetaldehyde:NAD+ oxidoreductase (EC 1.2.1.3, 1.1.1.70), encoded by NODE_1_2214912_2216345.
- H2O + NAD + 3alpha,7alpha-Dihydroxy-5beta-cholestan-26-al ⇌ 2 H+ + NADH + 3alpha,7alpha-Dihydroxy-5beta-cholestanate in the cytosol. 3alpha,7alpha-Dihydroxy-5beta-cholestan-26-al:NAD+ oxidoreductase (EC 1.2.1.3, 1.1.1.70), encoded by NODE_1_2214912_2216345.
- H2O + NAD + 3,4-Dihydroxymandelaldehyde ⇌ 2 H+ + NADH + Dihydroxymandelic acid in the cytosol. 3,4-Dihydroxymandelaldehyde:NAD+ oxidoreductase (EC 1.2.1.3, 1.1.1.70), encoded by NODE_1_2214912_2216345.
- H2O + NAD + 3-Methoxy-4-hydroxyphenylglycolaldehyde ⇌ 2 H+ + NADH + Vanillylmandelic acid in the cytosol. 3-Methoxy-4-hydroxyphenylglycolaldehyde:NAD+ oxidoreductase (EC 1.2.1.3, 1.1.1.70), encoded by NODE_1_2214912_2216345.
- H2O + NAD + 5-Hydroxyindoleacetaldehyde ⇌ 2 H+ + NADH + 5-Hydroxyindoleacetate in the cytosol. 5-Hydroxyindoleacetaldehyde:NAD+ oxidoreductase (EC 1.2.1.3, 1.1.1.70), encoded by NODE_1_2214912_2216345.
- H2O + NAD + N4-Acetylaminobutanal ⇌ 2 H+ + NADH + 4-Acetamidobutanoate in the cytosol. N4-Acetylaminobutanal:NAD+ oxidoreductase (EC 1.2.1.3, 1.1.1.70), encoded by NODE_1_2214912_2216345.
- H2O + NAD + 2-Chloroethanal ⇌ 2 H+ + NADH + Chloroacetic acid in the cytosol. Chloroacetaldehyde:NAD+ oxidoreductase (EC 1.2.1.3, 1.1.1.70), encoded by NODE_1_2214912_2216345.
- H2O + NAD + Perillaldehyde ⇌ 2 H+ + NADH + Perillic acid in the cytosol. Aldehyde:NAD+ oxidoreductase (EC 1.2.1.3, 1.1.1.70), encoded by NODE_1_2214912_2216345.
- ATP + CoA + fa1 → AMP + PPi + fa1coa in the cytosol. FACOAL140(ISO) (EC 6.2.1.3), encoded by NODE_2_464024_465607.
- ATP + CoA + fa4 → AMP + PPi + fa4coa in the cytosol. FACOAL150(anteiso) (EC 6.2.1.3), encoded by NODE_2_464024_465607.
- ATP + CoA + fa3 → AMP + PPi + fa3coa in the cytosol. FACOAL150(ISO) (EC 6.2.1.3), encoded by NODE_2_464024_465607.
- ATP + CoA + fa6 → AMP + PPi + fa6coa in the cytosol. FACOAL160(ISO) (EC 6.2.1.3), encoded by NODE_2_464024_465607.
- ATP + CoA + fa12 → AMP + PPi + fa12coa in the cytosol. FACOAL170(anteiso) (EC 6.2.1.3), encoded by NODE_2_464024_465607.
- ATP + CoA + fa11 → AMP + PPi + fa11coa in the cytosol. FACOAL170(ISO) (EC 6.2.1.3), encoded by NODE_2_464024_465607.
- ATP + CoA + Myristic acid → H+ + AMP + PPi + Myristoyl-CoA in the cytosol. acyl-coenzyme A ligase (EC 6.2.1.3), encoded by NODE_2_464024_465607.
- ATP [cytosol] + CoA [cytosol] + H+ [extracellular space] + Decanoate [extracellular space] → 2 H+ [cytosol] + AMP [cytosol] + PPi [cytosol] + Decanoyl-CoA [cytosol]. fatty-acid-CoA ligase (decanoate transport via vectoral Co-A coupling) (EC 6.2.1.3), encoded by NODE_2_464024_465607.
- ATP [cytosol] + CoA [cytosol] + H+ [extracellular space] + ddca [extracellular space] → 2 H+ [cytosol] + AMP [cytosol] + PPi [cytosol] + Lauroyl-CoA [cytosol]. fatty-acid-CoA ligase (dodecanoate transport via vectoral Co-A coupling) (EC 6.2.1.3), encoded by NODE_2_464024_465607.
- ATP [cytosol] + CoA [cytosol] + H+ [extracellular space] + Myristic acid [extracellular space] → 2 H+ [cytosol] + AMP [cytosol] + PPi [cytosol] + Myristoyl-CoA [cytosol]. fatty-acid-CoA ligase (tetradecanoate transport via vectoral Co-A coupling) (EC 6.2.1.3), encoded by NODE_2_464024_465607.
- ATP [cytosol] + CoA [cytosol] + H+ [extracellular space] + tetradecenoate [extracellular space] → H+ [cytosol] + AMP [cytosol] + PPi [cytosol] + Tetradecenoyl-CoA [cytosol]. fatty-acid-CoA ligase (tetradecenoate transport via vectoral Co-A coupling) (EC 6.2.1.3), encoded by NODE_2_464024_465607.
- ATP [cytosol] + CoA [cytosol] + H+ [extracellular space] + Palmitate [extracellular space] → 2 H+ [cytosol] + AMP [cytosol] + PPi [cytosol] + Palmitoyl-CoA [cytosol]. fatty-acid-CoA ligase (hexadecanoate transport via vectoral Co-A coupling) (EC 6.2.1.3), encoded by NODE_2_464024_465607.
- ATP [cytosol] + CoA [cytosol] + H+ [extracellular space] + hexadecenoate [extracellular space] → H+ [cytosol] + AMP [cytosol] + PPi [cytosol] + Hexadecenoyl-CoA [cytosol]. fatty-acid-CoA ligase (hexadecenoate transport via vectoral Co-A coupling) (EC 6.2.1.3), encoded by NODE_2_464024_465607.
- ATP [cytosol] + CoA [cytosol] + H+ [extracellular space] + ocdca [extracellular space] → 2 H+ [cytosol] + AMP [cytosol] + PPi [cytosol] + strcoa [cytosol]. fatty-acid-CoA ligase (octadecanoate transport via vectoral Co-A coupling) (EC 6.2.1.3), encoded by NODE_2_464024_465607.
- ATP [cytosol] + CoA [cytosol] + H+ [extracellular space] + octadecenoate [extracellular space] → H+ [cytosol] + AMP [cytosol] + PPi [cytosol] + Octadecenoyl-CoA [cytosol]. fatty-acid-CoA ligase (octadecenoate transport via vectoral Co-A coupling) (EC 6.2.1.3), encoded by NODE_2_464024_465607.
- ATP [cytosol] + CoA [cytosol] + H+ [extracellular space] + Hexanoate [extracellular space] → 2 H+ [cytosol] + AMP [cytosol] + PPi [cytosol] + Hexanoyl-CoA [cytosol]. fatty-acid-CoA ligase (hexanoate transport via vectoral Co-A coupling) (EC 6.2.1.3), encoded by NODE_2_464024_465607.
- ATP [cytosol] + CoA [cytosol] + H+ [extracellular space] + octanoate [extracellular space] → 2 H+ [cytosol] + AMP [cytosol] + PPi [cytosol] + Octanoyl-CoA [cytosol]. fatty-acid-CoA ligase (octanoate transport via vectoral Co-A coupling) (EC 6.2.1.3), encoded by NODE_2_464024_465607.
- ATP + CoA + octadecynoate → AMP + PPi + Octadecynoyl-CoA in the cytosol. fatty-acid--CoA ligase (octadecynoate) (EC 6.2.1.3), encoded by NODE_2_464024_465607.
- ATP + CoA + ocdca → H+ + AMP + PPi + strcoa in the cytosol. acyl-coenzyme A ligase (EC 6.2.1.3), encoded by NODE_2_464024_465607.
- ATP + CoA + ddca → H+ + AMP + PPi + Lauroyl-CoA in the cytosol. acyl-coenzyme A ligase (EC 6.2.1.3), encoded by NODE_2_464024_465607.
- ATP + CoA + Decanoate → H+ + AMP + PPi + Decanoyl-CoA in the cytosol. fatty-acid--CoA ligase (decanoate), peroxisomal (EC 6.2.1.3), encoded by NODE_2_464024_465607.
- H2O + NAD + octanal ⇌ 2 H+ + NADH + octanoate in the cytosol. 1-octanal dehydrogenase (NAD+) (EC 1.2.1.3, 1.1.1.70), encoded by NODE_1_2214912_2216345.
- ATP + CoA + octanoate → H+ + AMP + PPi + Octanoyl-CoA in the cytosol. octanoyl-CoA ligase (EC 6.2.1.3), encoded by NODE_2_464024_465607.
- H2O + NAD + 1-Octanal ⇌ 2 H+ + NADH + octanoate in the cytosol. fatty aldehyde dehydrogenase (EC 1.2.1.3, 1.1.1.70), encoded by NODE_1_2214912_2216345.
- ATP + CoA + Fatty acid (Iso-C16:1) ⇌ H+ + AMP + PPi + Iso-C16:1 CoA in the cytosol. fatty-acid--CoA ligase (Iso-C16:1) (EC 6.2.1.3), encoded by NODE_2_464024_465607.
- ATP + CoA + Fatty acid (Anteiso-C17:1) ⇌ H+ + AMP + PPi + Anteiso-C17:1 CoA in the cytosol. fatty-acid--CoA ligase (anteiso-C17:1) (EC 6.2.1.3), encoded by NODE_2_464024_465607.
- ATP + CoA + Fatty acid (Iso-C17:1) ⇌ H+ + AMP + PPi + Iso-C17:1 CoA in the cytosol. fatty-acid--CoA ligase (Iso-C17:1) (EC 6.2.1.3), encoded by NODE_2_464024_465607.
- ATP + CoA + fa1 → AMP + PPi + Iso-C14:0 CoA in the cytosol. fatty-acid--CoA ligase (Iso-C14:0) (EC 6.2.1.3), encoded by NODE_2_464024_465607.
- ATP + CoA + fa4 → AMP + PPi + Anteiso-C15:0 CoA in the cytosol. fatty-acid--CoA ligase (anteiso-C15:0) (EC 6.2.1.3), encoded by NODE_2_464024_465607.
- ATP + CoA + fa3 → AMP + PPi + Iso-C15:0 CoA in the cytosol. fatty-acid--CoA ligase (Iso-C15:0) (EC 6.2.1.3), encoded by NODE_2_464024_465607.
- ATP + CoA + fa6 → AMP + PPi + Iso-C16:0 CoA in the cytosol. fatty-acid--CoA ligase (Iso-C16:0) (EC 6.2.1.3), encoded by NODE_2_464024_465607.
- ATP + CoA + fa11 → AMP + PPi + Iso-C17:0 CoA in the cytosol. fatty-acid--CoA ligase (Iso-C17:0) (EC 6.2.1.3), encoded by NODE_2_464024_465607.
- ATP + CoA + Oleate → H+ + AMP + PPi + cis-octadec-9-enoyl-coa in the cytosol. acyl coa transferase (c18:1(c9)) (EC 6.2.1.3), encoded by NODE_2_464024_465607.
- H2O + NAD + 3-Butyn-1-al ⇌ 2 H+ + NADH + 3-Butynoate in the cytosol. 3-Butyn-1-al:NAD+ oxidoreductase (EC 1.2.1.3, 1.1.1.70), encoded by NODE_1_2214912_2216345.

Genes: NODE_1_2214912_2216345, NODE_2_464024_465607, NODE_1_2117191_2118909, NODE_1_1814446_1815588, NODE_4_293420_294403, NODE_1_2214930_2216351, NODE_1_2214897_2216339